# Cardiolipin Biosynthesis CL(a-13:0/a-25:0/i-14:0/a-25:0)[rac] (SMP0425726)

Organism: Mus musculus
Category: Metabolite Pathway / Metabolic

## Reactions among these elements
1. Dihydroxyacetone phosphate + NADH => Glycerol 3-phosphate + NAD; enzyme: Glycerol-3-phosphate dehydrogenase [NAD(+)], cytoplasmic (Gpd1)
2. Anteisotridecanoyl-CoA + Glycerol 3-phosphate => Coenzyme A + LysoPA(a-13:0/0:0); enzyme: Glycerol-3-phosphate acyltransferase
3. LysoPA(a-13:0/0:0) + Anteisopentacosanoyl-CoA => PA(a-13:0/a-25:0) + Coenzyme A; enzyme: 1-Acyl-sn-glycerol-3-phosphate acyltransferase epsilon
4. Cytidine triphosphate + PA(a-13:0/a-25:0) => Pyrophosphate + CDP-DG(a-13:0/a-25:0); enzyme: Phosphatidate cytidylyltransferase 2
5. CDP-DG(a-13:0/a-25:0) + Glycerol 3-phosphate => PGP(a-13:0/a-25:0) + Cytidine monophosphate; enzyme: CDP-diacylglycerol--glycerol-3-phosphate 3-phosphatidyltransferase, mitochondrial

## Proteins
Glycerol-3-phosphate dehydrogenase [NAD(+)], cytoplasmic (Gpd1, P13707); Glycerol-3-phosphate dehydrogenase [NAD(+)], cytoplasmic (Gpd1, Q5DTS5); 1-Acyl-sn-glycerol-3-phosphate acyltransferase epsilon (Agpat5, Q9D1E8); 1-acyl-sn-glycerol-3-phosphate acyltransferase epsilon (Agpat5, Q8CGN6); Phosphatidate cytidylyltransferase 2 (Cds2, Q99L43); Phosphatidate cytidylyltransferase 2 (Cds2, Q6NSU1); CDP-diacylglycerol--glycerol-3-phosphate 3-phosphatidyltransferase, mitochondrial (Pgs1, Q8BHF7); CDP-diacylglycerol--glycerol-3-phosphate 3-phosphatidyltransferase, mitochondrial (Pgs1, Q8R4R7); Phosphatidylglycerophosphatase and protein-tyrosine phosphatase 1 (Ptpmt1, Q66GT5); Phosphatidylglycerophosphatase and protein-tyrosine phosphatase 1 (Ptpmt1, Q9D622); Glycerol-3-phosphate acyltransferase; Cardiolipin synthase

## Genes in the diagram
Gpam, Crls1

## Metabolites
Anteisopentacosanoyl-CoA; Anteisotridecanoyl-CoA; CDP-DG(a-13:0/a-25:0); CDP-DG(i-14:0/a-25:0); Coenzyme A; Cytidine monophosphate; Cytidine triphosphate; Dihydroxyacetone phosphate; Glycerol 3-phosphate; Hydrogen Ion; LysoPA(a-13:0/0:0); NAD; NADH; PA(a-13:0/a-25:0); PG(16:0/16:0); PGP(a-13:0/a-25:0); Phosphate; Pyrophosphate; Water

## Summary
Cardiolipin (CL) is an important component of the inner mitochondrial membrane where it constitutes about 20% of the total lipid composition. It is essential for the optimal function of numerous enzymes that are involved in mitochondrial energy metabolism (Wikipedia). Cardiolipin biosynthesis occurs mainly in the mitochondria, but there also exists an alternative synthesis route for CDP-diacylglycerol that takes place in the endoplasmic reticulum. This second route may supplement this pathway. All membrane-localized enzymes are coloured dark green in the image. First, dihydroxyacetone phosphate (or glycerone phosphate) from glycolysis is used by the cytosolic enzyme glycerol-3-phosphate dehydrogenase [NAD(+)] to synthesize sn-glycerol 3-phosphate. Second, the mitochondrial outer membrane enzyme glycerol-3-phosphate acyltransferase esterifies an acyl-group to the sn-1 position of sn-glycerol 3-phosphate to form 1-acyl-sn-glycerol 3-phosphate (lysophosphatidic acid or LPA). Third, the enzyme 1-acyl-sn-glycerol-3-phosphate acyltransferase converts LPA into phosphatidic acid (PA or 1,2-diacyl-sn-glycerol 3-phosphate) by esterifying an acyl-group to the sn-2 position of the glycerol backbone. PA is then transferred to the inner mitochondrial membrane to continue cardiolipin synthesis. Fourth, magnesium-dependent phosphatidate cytidylyltransferase catalyzes the conversion of PA into CDP-diacylglycerol. Fifth, CDP-diacylglycerol--glycerol-3-phosphate 3-phosphatidyltransferase synthesizes phosphatidylglycerophosphate (PGP). Sixth, phosphatidylglycerophosphatase and protein-tyrosine phosphatase dephosphorylates PGP to form phosphatidylglycerol (PG). Last, cardiolipin synthase catalyzes the synthesis of cardiolipin by transferring a phosphatidyl group from a second CDP-diacylglycerol to PG. It requires a divalent metal cation cofactor.

## References
PMID 3027100, PMID 3755721, PMID 3015943, PMID 1721057, PMID 16682971, PMID 16141072